One subsystem of Path2Models BMID000000141725, a genome-scale metabolic model of Borrelia burgdorferi (strain ATCC 35210 / B31 / CIP 102532 / DSM 4680): 15 reactions and 5 genes.
The model assigns no subsystems; reactions are grouped by the KEGG pathway of their KEGG reaction, so a group may be only a fragment of its pathway. Arrows are two-way because the pipeline did not curate directions.

1. 5,10-Methylenetetrahydrofolate:glycine hydroxymethyltransferase, EC 2.1.2.1
   (6R)-5,10-methylenetetrahydrofolate + H2O + glycine <=> L-serine + (6S)-5,6,7,8-tetrahydrofolate  (intracellular)
   Genes: BB_0601 or MetaCyc_G9SO_603_MONOMER

2. 5,10-Methylenetetrahydrofolate:D-alanine 2-hydroxymethyltransferase, EC 2.1.2.7
   D-alanine zwitterion + (6R)-5,10-methylenetetrahydrofolate + H2O <=> 2-methylserine zwitterion + (6S)-5,6,7,8-tetrahydrofolate  (intracellular)
   Genes: BB_0601

3. S-aminomethyldihydrolipoylprotein:(6S)-tetrahydrofolate aminomethyltransferase (ammonia-forming), EC 2.1.2.10
   NH4(+) + dihydrolipoylprotein + (6R)-5,10-methylenetetrahydrofolate <=> (6S)-5,6,7,8-tetrahydrofolate + S(8)-aminomethyldihydrolipoylprotein  (intracellular)
   Genes: BB_0601

4. 5,10-methylenetetrahydrofolate,NADPH:dUMP C-methyltransferase, EC 2.1.1.148
   H(+) + (6R)-5,10-methylenetetrahydrofolate + dUMP + NADPH <=> dTMP + NADP(+) + (6S)-5,6,7,8-tetrahydrofolate  (intracellular)
   Genes: MetaCyc_G9SO_928_MONOMER

5. 5,10-Methylenetetrahydrofolate:dUMP C-methyltransferase, EC 2.1.1.45
   (6R)-5,10-methylenetetrahydrofolate + dUMP <=> dTMP + dihydrofolate(2-)  (intracellular)

6. 5,6,7,8-tetrahydrofolate:NADP+ oxidoreductase, EC 1.5.1.3
   H(+) + dihydrofolate(2-) + NADPH <=> NADP(+) + (6S)-5,6,7,8-tetrahydrofolate  (intracellular)

7. 5,10-methylenetetrahydrofolate:NADP+ oxidoreductase, EC 1.5.1.5
   (6R)-5,10-methylenetetrahydrofolate + NADP(+) <=> (6R)-5,10-methenyltetrahydrofolate + NADPH  (intracellular)
   Genes: BB_0026 or MetaCyc_G9SO_26_MONOMER

8. 5,10-Methenyltetrahydrofolate 5-hydrolase (decyclizing), EC 3.5.4.9, 6.3.4.3
   H2O + (6R)-5,10-methenyltetrahydrofolate <=> H(+) + 10-formyltetrahydrofolate(2-)  (intracellular)
   Genes: BB_0026 or MetaCyc_G9SO_26_MONOMER

9. 10-Formyltetrahydrofolate amidohydrolase, EC 3.5.1.10
   H2O + 10-formyltetrahydrofolate(2-) <=> H(+) + formate + (6S)-5,6,7,8-tetrahydrofolate  (intracellular)

10. Formate:tetrahydrofolate ligase (ADP-forming), EC 3.5.4.9, 6.3.4.3
   ATP + formate + (6S)-5,6,7,8-tetrahydrofolate <=> 10-formyltetrahydrofolate(2-) + ADP + phosphate  (intracellular)
   Genes: MetaCyc_G9SO_26_MONOMER

11. Trimethylsulfonium:tetrahydrofolate N-methyltransferase, EC 2.1.1.19
   H(+) + 5-methyltetrahydrofolate(2-) + dimethyl sulfide <=> trimethylsulfonium + (6S)-5,6,7,8-tetrahydrofolate  (intracellular)

12. 5-Methyltetrahydrofolate:L-homocysteine S-methyltransferase, EC 2.1.1.13, 2.1.1.14
   L-methionine zwitterion + (6S)-5,6,7,8-tetrahydrofolate <=> homocysteine zwitterion + 5-methyltetrahydrofolate(2-)  (intracellular)

13. 5-methyltetrahydrofolate:NAD+ oxidoreductase, EC 1.5.1.20
   H(+) + NADH(2-) + (6R)-5,10-methylenetetrahydrofolate <=> 5-methyltetrahydrofolate(2-) + NAD(+)  (intracellular)

14. 5-methyltetrahydrofolate:ferredoxin oxidoreductase, EC 1.5.7.1
   2 H(+) + 2 reduced ferredoxin + (6R)-5,10-methylenetetrahydrofolate <=> 2 oxidized ferredoxin + 5-methyltetrahydrofolate(2-)  (intracellular)

15. 5,10-methylenetetrahydrofolate:NAD+ oxidoreductase, EC 1.5.1.15, 1.5.1.5
   (6R)-5,10-methylenetetrahydrofolate + NAD(+) <=> NADH(2-) + (6R)-5,10-methenyltetrahydrofolate  (intracellular)
   Genes: BB_0026 or MetaCyc_G9SO_26_MONOMER

Subsystem: One carbon pool by folate